Triacylglycerol Degradation TG(22:1(13Z)/18:1(9Z)/20:0) (SMP0014084, PW014948)

Organism: Arabidopsis thaliana
Category: Metabolite Pathway / Metabolic

Reactions
1. Water + TG(22:1(13Z)/18:1(9Z)/20:0) => Arachidic acid + DG(22:1(13Z)/18:1(9Z)/0:0) + Hydrogen Ion; catalyst: triacylglycerol lipase (SDP1); EC 3.1.1.3
2. Water + DG(22:1(13Z)/18:1(9Z)/0:0) => MG(0:0/18:1(9Z)/0:0) + Hydrogen Ion + Erucic acid; catalyst: diglyceride lipase (?); EC 3.1.1.34/3.1.1.79
3. MG(0:0/18:1(9Z)/0:0) => MG(18:1(9Z)/0:0/0:0); spontaneous
4. Water + MG(18:1(9Z)/0:0/0:0) => Glycerol + Oleic acid + Hydrogen Ion; catalyst: acylhydrolase (DSEL); EC 3.1.1.23
5. Glycerol + Adenosine triphosphate <=> Adenosine diphosphate + Hydrogen Ion + Glycerol 3-phosphate; catalyst: glycerol kinase (NHO1); EC 2.7.1.30
6. Transport: Glycerol 3-phosphate [Cytosol] => Glycerol 3-phosphate [Mitochondrial Inner Membrane]; transporter: glycerol 3-phosphate transporter (?)
7. Glycerol 3-phosphate + an electron-transfer quinone => Glycerone phosphate + electron-transfer quinol; catalyst: glycerol-3-phosphate dehydrogenase (SDP6); EC 1.1.5.3

Linked pathways
diacylglycerol and triacylglycerol biosynthesis via TG(22:1(13Z)/18:1(9Z)/20:0)

Proteins
glycerol kinase (NHO1, Q9M8L4); acylhydrolase (DSEL, O49523); glycerol 3-phosphate transporter (?, Z0Z000); glycerol-3-phosphate dehydrogenase (SDP6, Q9SS48); diglyceride lipase (?, Z0Z000); triacylglycerol lipase (SDP1, Q9LZA6)

Metabolites
Adenosine diphosphate; Adenosine triphosphate; Arachidic acid; DG(22:1(13Z)/18:1(9Z)/0:0); Erucic acid; Glycerol; Glycerol 3-phosphate; Glycerone phosphate; Hydrogen Ion; MG(0:0/18:1(9Z)/0:0); MG(18:1(9Z)/0:0/0:0); Oleic acid; TG(22:1(13Z)/18:1(9Z)/20:0); Water; an electron-transfer quinone; electron-transfer quinol

Description
In higher plants, the primary seed storage reserve is triacylglycerol rather than carbohydrates. Thus, triacylglycerol degradation is an important pathway from which plants obtain energy for growth. First, triacylglycerol lipase, an enzyme localized to the oil body (storage vacuole) membrane, catalyzes the conversion of a triglyceride into a 1,2-diglyceride. Second, the predicted enzyme diglyceride lipase (coloured orange in the image) is theorized to catalyze the conversion of a 1,2-diglyceride iinto a 2-acylglycerol. Third, a 2-acylglycerol is spontaneously converted into a 1-monoglyceride. Fourth, acylhydrolase catalyzes the conversion of a 1-monoglyceride into glycerol. Fifth, glycerol kinase catalyzes the conversion of glycerol into glycerol 3-phosphate. Sixth, glycerol-3-phosphate dehydrogenase (coloured dark green in the image), localized to the mitochondrial inner membrane, catalyzes the conversion of glycerol 3-phosphate into glycerone phosphate.

References
PMID 22303259, PMID 21477884, PMID 14756771, PMID 12586344, PMID 11130712, PMID 27862469, PMID 11130713